A KEGG organism pathway
Organism: Gordonia sp. JH63 (Prokaryotes > Bacteria > Actinomycetota > Gordonia)
Genes are placed on KEGG's reference pathway by orthology. The organism may not use every step.

[Genes]
GR168_14660: DEDD exonuclease domain-containing protein [K02342; EC 2.7.7.7]
dnaE (GR168_14380): (GenBank) DNA polymerase III subunit alpha [K02337; EC 2.7.7.7]
GR168_02235: DNA polymerase III subunit gamma and tau [K02343; EC 2.7.7.7]
GR168_02755: DNA polymerase III subunit delta' [K02341; EC 2.7.7.7]
GR168_15340: DNA polymerase III subunit delta [K02340; EC 2.7.7.7]
GR168_00010: DNA polymerase III subunit beta [K02338; EC 2.7.7.7]
dnaB (GR168_22130): (GenBank) replicative DNA helicase [K02314; EC 5.6.2.3]
GR168_15140: DNA primase [K02316; EC 2.7.7.101]
GR168_09495: single-stranded DNA-binding protein [K03111]
ssb (GR168_22150): (GenBank) single-stranded DNA-binding protein [K03111]
rnhA (GR168_21625): (GenBank) ribonuclease HI [K03469; EC 3.1.26.4]
GR168_09915: ribonuclease HII [K03470; EC 3.1.26.4]
polA (GR168_13840): (GenBank) DNA polymerase I [K02335; EC 2.7.7.7]
ligA (GR168_15690): (GenBank) NAD-dependent DNA ligase LigA [K01972; EC 6.5.1.2]

Name of this pathway: DNA replication - Gordonia sp. JH63
KEGG pathway goj03030
Class: Genetic Information Processing > Replication and repair
